A KEGG organism pathway
Organism: Stutzerimonas stutzeri DSM 10701 (Prokaryotes > Bacteria > other Gammaproteobacteria > Stutzerimonas)
Projected from a reference pathway through KEGG orthologs, so not all of it need apply to this organism.

Reaction sequence 1
(1) Phosphoenolpyruvate + D-Erythrose 4-phosphate => 2-Dehydro-3-deoxy-D-arabino-heptonate 7-phosphate. Phosphoenolpyruvate + D-Erythrose 4-phosphate + H2O <=> 2-Dehydro-3-deoxy-D-arabino-heptonate 7-phosphate + Orthophosphate (R01826, EC 2.5.1.54). Catalysed by 3-deoxy-7-phosphoheptulonate synthase: PSJM300_06140, PSJM300_06210, PSJM300_11515.
(2) 2-Dehydro-3-deoxy-D-arabino-heptonate 7-phosphate => 3-Dehydroquinate. 2-Dehydro-3-deoxy-D-arabino-heptonate 7-phosphate <=> 3-Dehydroquinate + Orthophosphate (R03083, EC 4.2.3.4). Catalysed by 3-dehydroquinate synthase: aroB (PSJM300_02735).
(3) 3-Dehydroquinate <=> 3-Dehydroshikimate. 3-Dehydroquinate <=> 3-Dehydroshikimate + H2O (R03084, EC 4.2.1.10). Catalysed by 3-dehydroquinate dehydratase II: PSJM300_04260.
(4) 3-Dehydroshikimate <=> Shikimate. Shikimate + NADP+ <=> 3-Dehydroshikimate + NADPH + H+ (R02413, EC 1.1.1.25). Catalysed by shikimate dehydrogenase: aroE (PSJM300_00245).
(5) Shikimate => Shikimate 3-phosphate. ATP + Shikimate <=> ADP + Shikimate 3-phosphate (R02412, EC 2.7.1.71). Catalysed by shikimate kinase: PSJM300_02730.
(6) Shikimate 3-phosphate <=> 5-O-(1-Carboxyvinyl)-3-phosphoshikimate. Phosphoenolpyruvate + Shikimate 3-phosphate <=> Orthophosphate + 5-O-(1-Carboxyvinyl)-3-phosphoshikimate (R03460, EC 2.5.1.19). Catalysed by cyclohexadieny/prephenate dehydrogenase / 3-phosphoshikimate 1-carboxyvinyltransferase: PSJM300_11400.
(7) 5-O-(1-Carboxyvinyl)-3-phosphoshikimate => Chorismate. 5-O-(1-Carboxyvinyl)-3-phosphoshikimate <=> Chorismate + Orthophosphate (R01714, EC 4.2.3.5). Catalysed by chorismate synthase: PSJM300_11335.

Reaction sequence 2
(1) Chorismate => Anthranilate. Chorismate + Ammonia <=> Anthranilate + Pyruvate + H2O (R00985, EC 4.1.3.27). Catalysed by anthranilate synthase component I: PSJM300_03365; anthranilate synthase component II: PSJM300_03370. Alternatively: Chorismate + L-Glutamine <=> Anthranilate + Pyruvate + L-Glutamate (R00986, EC 4.1.3.27). Catalysed by anthranilate synthase component I: PSJM300_03365; anthranilate synthase component II: PSJM300_03370.
(2) Anthranilate <=> N-(5-Phospho-D-ribosyl)anthranilate. N-(5-Phospho-D-ribosyl)anthranilate + Diphosphate <=> Anthranilate + 5-Phospho-alpha-D-ribose 1-diphosphate (R01073, EC 2.4.2.18). Catalysed by anthranilate phosphoribosyltransferase: trpD (PSJM300_03375).
(3) N-(5-Phospho-D-ribosyl)anthranilate <=> 1-(2-Carboxyphenylamino)-1-deoxy-D-ribulose 5-phosphate (R03509, EC 5.3.1.24). Catalysed by phosphoribosylanthranilate isomerase: PSJM300_07000.
(4) 1-(2-Carboxyphenylamino)-1-deoxy-D-ribulose 5-phosphate <=> Indoleglycerol phosphate. 1-(2-Carboxyphenylamino)-1-deoxy-D-ribulose 5-phosphate <=> Indoleglycerol phosphate + CO2 + H2O (R03508, EC 4.1.1.48). Catalysed by indole-3-glycerol phosphate synthase: trpC (PSJM300_03380).
(5) Indoleglycerol phosphate <=> L-Tryptophan. L-Serine + Indoleglycerol phosphate <=> L-Tryptophan + D-Glyceraldehyde 3-phosphate + H2O (R02722, EC 4.2.1.20). Catalysed by tryptophan synthase alpha chain: trpA (PSJM300_18995); tryptophan synthase beta chain: PSJM300_18990.

Reaction sequence 3
(1) Chorismate <=> Prephenate (R01715, EC 5.4.99.5). Catalysed by chorismate mutase / prephenate dehydratase: PSJM300_11410.
(2) Prephenate => Phenylpyruvate. Prephenate <=> Phenylpyruvate + H2O + CO2 (R01373, EC 4.2.1.51). Catalysed by chorismate mutase / prephenate dehydratase: PSJM300_11410.
(3) Phenylpyruvate <=> L-Phenylalanine. L-Phenylalanine + 2-Oxoglutarate <=> Phenylpyruvate + L-Glutamate (R00694, EC 2.6.1.1, 2.6.1.57, 2.6.1.9). Catalysed by aspartate aminotransferase: PSJM300_16240; histidinol-phosphate aminotransferase: PSJM300_03890, PSJM300_11405; aromatic-amino-acid transaminase: PSJM300_07900.

Reaction sequence 4
(1) Chorismate <=> Prephenate. Reaction R01715 (PSJM300_11410), as in step 1 of reaction sequence 3.
(2) Prephenate => L-Arogenate. Oxaloacetate + L-Arogenate <=> L-Aspartate + Prephenate (R01731, EC 2.6.1.57). Catalysed by aromatic-amino-acid transaminase: PSJM300_07900.
(3) L-Arogenate => L-Tyrosine. L-Arogenate + NAD+ <=> L-Tyrosine + CO2 + NADH + H+ (R00732, EC 1.3.1.43). Catalysed by cyclohexadieny/prephenate dehydrogenase / 3-phosphoshikimate 1-carboxyvinyltransferase: PSJM300_11400.

Reaction sequence 5
(1) Chorismate <=> Prephenate. Reaction R01715 (PSJM300_11410), as in step 1 of reaction sequence 3.
(2) Prephenate <=> 3-(4-Hydroxyphenyl)pyruvate. Prephenate + NAD+ <=> 3-(4-Hydroxyphenyl)pyruvate + CO2 + NADH + H+ (R01728, EC 1.3.1.12). Catalysed by cyclohexadieny/prephenate dehydrogenase / 3-phosphoshikimate 1-carboxyvinyltransferase: PSJM300_11400.
(3) 3-(4-Hydroxyphenyl)pyruvate <=> L-Tyrosine. L-Tyrosine + 2-Oxoglutarate <=> 3-(4-Hydroxyphenyl)pyruvate + L-Glutamate (R00734, EC 2.6.1.1, 2.6.1.57, 2.6.1.9). Catalysed by aspartate aminotransferase: PSJM300_16240; histidinol-phosphate aminotransferase: PSJM300_03890, PSJM300_11405; aromatic-amino-acid transaminase: PSJM300_07900.

Further reactions
L-Arogenate => L-Phenylalanine. L-Arogenate <=> L-Phenylalanine + H2O + CO2 (R00691, EC 4.2.1.51). Catalysed by chorismate mutase / prephenate dehydratase: PSJM300_11410.
Indoleglycerol phosphate <=> Indole. Indoleglycerol phosphate <=> Indole + D-Glyceraldehyde 3-phosphate (R02340, EC 4.2.1.20). Catalysed by tryptophan synthase alpha chain: trpA; tryptophan synthase beta chain: PSJM300_18990.
Indole => L-Tryptophan. L-Serine + Indole <=> L-Tryptophan + H2O (R00674, EC 4.2.1.20). Catalysed by tryptophan synthase alpha chain: trpA; tryptophan synthase beta chain: PSJM300_18990.
L-Phenylalanine => L-Tyrosine. Tetrahydrobiopterin + L-Phenylalanine + Oxygen <=> Dihydrobiopterin + L-Tyrosine + H2O (R01795, EC 1.14.16.1). Catalysed by phenylalanine-4-hydroxylase: phhA (PSJM300_16230).

This pathway is Phenylalanine, tyrosine and tryptophan biosynthesis - Stutzerimonas stutzeri DSM 10701.
KEGG pathway psj00400
Class: Metabolism > Amino acid metabolism

Modules complete in this genome
Shikimate pathway, phosphoenolpyruvate + erythrose-4P => chorismate (M00022)
Tryptophan biosynthesis, chorismate => tryptophan (M00023)
Phenylalanine biosynthesis, chorismate => phenylpyruvate => phenylalanine (M00024)
Tyrosine biosynthesis, chorismate => arogenate => tyrosine (M00040)
